Taurine and hypotaurine metabolism in Edwardsiella tarda (strain FL6-60)
Subsystem of Path2Models BMID000000142053, a genome-scale metabolic model of Edwardsiella tarda (strain FL6-60). It holds 6 reactions and 7 genes.
The model assigns no subsystems; reactions are grouped by the KEGG pathway of their KEGG reaction, so a group may be only a fragment of its pathway. Arrows are two-way because the pipeline did not curate directions.

1. acetyl-CoA:phosphate acetyltransferase, EC 2.3.1.8
   CoA + acetyl phosphate(2-) <=> acetyl-CoA(4-) + phosphate  (intracellular)
   Genes: ETAF_2169
   KEGG R00230

2. 3-Sulfo-L-alanine carboxy-lyase (taurine-forming), EC 4.1.1.-, 4.1.1.15, 4.1.1.29
   H(+) + L-cysteate(1-) <=> CO(2) + taurine  (intracellular)
   Genes: ETAF_2604
   KEGG R01682

3. 3-Sulfino-L-alanine carboxy-lyase, EC 4.1.1.15, 4.1.1.29
   H(+) + 3-sulfino-L-alanine <=> CO(2) + hypotaurine zwitterion  (intracellular)
   Genes: ETAF_2604
   KEGG R02466

4. ATP:acetate phosphotransferase, EC 2.7.2.1, 2.7.2.15
   acetyl phosphate(2-) + ADP <=> acetate + ATP  (intracellular)
   Genes: ETAF_2168
   KEGG R00315

5. L-glutamate:NAD+ oxidoreductase (deaminating), EC 1.4.1.2, 1.4.1.3, 1.4.1.4
   H2O + NAD(+) + L-glutamate <=> H(+) + NADH(2-) + NH4(+) + 2-oxoglutarate  (intracellular)
   Genes: ETAF_3039 or ETAF_0477 or ETAF_0478
   KEGG R00243

6. L-Alanine:NAD+ oxidoreductase (deaminating), EC 1.4.1.1
   H2O + L-alanine zwitterion + NAD(+) <=> H(+) + NADH(2-) + NH4(+) + pyruvate  (intracellular)
   Genes: ETAF_2162
   KEGG R00396